One subsystem of GCA_000828055.2 (dienerlab/2026_strain_course), a genome-scale metabolic model of an organism or community that the file does not name: 76 reactions and 12 genes.

reaction | equation | compartment | EC | gene rule | PMID
6-Carboxyhexanoyl-CoA:L-alanine C-carboxyhexanoyltransferase (decarboxylating) | H+ + L-Alanine + Pimeloyl-CoA => CO2 + CoA + 8-Amino-7-oxononanoate | cytosol | 2.3.1.47 | CP010523_2_148 or CP010523_2_3579 | -
Dodecanoyl-[acyl-carrier protein]:malonyl-CoA C-acyltransferase(decarboxylating, oxoacyl- and enoyl-reducing) | H+ + NADH + (2E)-Dodecenoyl-[acp] => NAD + Dodecanoyl-ACP | cytosol | 2.3.1.85, 2.3.1.86 | CP010523_2_1863 or CP010523_2_2992 or CP010523_2_3248 | -
dodecanoyl-[acyl-carrier-protein]:malonyl-[acyl-carrier-protein] C-acyltransferase (decarboxylating) | H+ + Dodecanoyl-ACP + Malonyl-acyl-carrierprotein- => CO2 + 3-oxotetradecanoyl-acp + ACP | cytosol | 2.3.1.179, 2.3.1.41 | CP010523_2_1393 or CP010523_2_1863 or CP010523_2_2451 or CP010523_2_3248 or CP010523_2_3283 or CP010523_2_3287 | -
(3R)-3-Hydroxytetradecanoyl-[acyl-carrier-protein]:NADP+ oxidoreductase | NADP + HMA <=> H+ + NADPH + 3-oxotetradecanoyl-acp | cytosol | 2.3.1.85, 2.3.1.86 | CP010523_2_1863 or CP010523_2_3248 or CP010523_2_3285 | -
(3R)-3-Hydroxybutanoyl-[acyl-carrier-protein] hydro-lyase | (R)-3-Hydroxybutanoyl-[acyl-carrier protein] => H2O + But-2-enoyl-[acyl-carrier protein] | cytosol | 4.2.1.59 | CP010523_2_3399 or CP010523_2_4180 | -
Butyryl-[acyl-carrier protein]:malonyl-CoA C-acyltransferase(decarboxylating, oxoacyl- and enoyl-reducing) | H+ + NADH + But-2-enoyl-[acyl-carrier protein] => NAD + Butyryl-ACP | cytosol | 2.3.1.85, 2.3.1.86 | CP010523_2_1863 or CP010523_2_2992 or CP010523_2_3248 | -
butyryl-[acyl-carrier protein]:malonyl-[acyl-carrier-protein] C-acyltransferase (decarboxylating) | H+ + Butyryl-ACP + Malonyl-acyl-carrierprotein- => CO2 + 3-Oxohexanoyl-[acp] + ACP | cytosol | 2.3.1.179, 2.3.1.41 | CP010523_2_1393 or CP010523_2_1863 or CP010523_2_2451 or CP010523_2_3248 or CP010523_2_3283 or CP010523_2_3287 | -
(3R)-3-Hydroxyhexanoyl-[acyl-carrier-protein]:NADP+ oxidoreductase | NADP + D-3-Hydroxyhexanoyl-[acp] <=> H+ + NADPH + 3-Oxohexanoyl-[acp] | cytosol | 2.3.1.85, 2.3.1.86 | CP010523_2_1863 or CP010523_2_3248 or CP010523_2_3285 | -
3-hydroxyacyl-[acyl-carrier-protein] dehydratase (n-C4:0) | (R)-3-Hydroxyacyl-[acyl-carrier protein] <=> H2O + But-2-enoyl-[acyl-carrier protein] | cytosol | 4.2.1.59 | CP010523_2_3399 or CP010523_2_4180 | -
(3R)-3-Hydroxybutanoyl-[acyl-carrier-protein] hydro-lyase | D-3-Hydroxyhexanoyl-[acp] <=> H2O + (2E)-Hexenoyl-[acp] | cytosol | 2.3.1.85, 2.3.1.86 | CP010523_2_1863 or CP010523_2_3248 or CP010523_2_3399 or CP010523_2_4180 | -
Hexanoyl-[acyl-carrier protein]:malonyl-CoA C-acyltransferase(decarboxylating, oxoacyl- and enoyl-reducing) | H+ + NADH + (2E)-Hexenoyl-[acp] => NAD + Hexanoyl-ACP | cytosol | 2.3.1.85, 2.3.1.86 | CP010523_2_1863 or CP010523_2_2992 or CP010523_2_3248 | -
hexanoyl-[acyl-carrier protein]:malonyl-[acyl-carrier-protein] C-acyltransferase (decarboxylating) | H+ + Hexanoyl-ACP + Malonyl-acyl-carrierprotein- => CO2 + 3-oxooctanoyl-acp + ACP | cytosol | 2.3.1.179, 2.3.1.41 | CP010523_2_1393 or CP010523_2_1863 or CP010523_2_2451 or CP010523_2_3248 or CP010523_2_3283 or CP010523_2_3287 | -
(3R)-3-Hydroxyoctanoyl-[acyl-carrier-protein]:NADP+ oxidoreductase | NADP + (R)-3-Hydroxyoctanoyl-[acyl-carrier protein] <=> H+ + NADPH + 3-oxooctanoyl-acp | cytosol | 2.3.1.85, 2.3.1.86 | CP010523_2_1863 or CP010523_2_3248 or CP010523_2_3285 | -
(3R)-3-Hydroxypalmitoyl-[acyl-carrier-protein] hydro-lyase | R-3-hydroxypalmitoyl-acyl-carrierprotein- <=> H2O + (2E)-Hexadecenoyl-[acp] | cytosol | 2.3.1.85, 2.3.1.86 | CP010523_2_1863 or CP010523_2_3248 or CP010523_2_3399 or CP010523_2_4180 | -
Hexadecanoyl-[acyl-carrier protein]:malonyl-CoA C-acyltransferase(decarboxylating, oxoacyl- and enoyl-reducing) | H+ + NADH + (2E)-Hexadecenoyl-[acp] => NAD + hexadecanoyl-acp | cytosol | 2.3.1.85, 2.3.1.86 | CP010523_2_1863 or CP010523_2_2992 or CP010523_2_3248 | -
trans hexadecenoyl-[acp] reductase | H+ + NADH + (2E)-Hexadecenoyl-[acp] => NAD + Palmitoyl-ACP | cytosol | 1.3.1.9 | CP010523_2_2992 | -
3-oxoacyl-[acyl-carrier-protein] synthase (n-C18:0) | H+ + Malonyl-acyl-carrierprotein- + Palmitoyl-ACP => CO2 + ACP + 3-Oxooctadecanoyl-[acyl-carrier protein] | cytosol | 2.3.1.179, 2.3.1.41 | CP010523_2_1393 or CP010523_2_2451 or CP010523_2_3283 | -
3-oxoacyl-[acyl-carrier-protein] reductase (n-C18:0) | H+ + NADPH + 3-Oxooctadecanoyl-[acyl-carrier protein] <=> NADP + R-3-Hydroxyoctadecanoyl-acyl-carrierprotein- | cytosol | 1.1.1.100 | CP010523_2_3285 | -
3-hydroxyacyl-[acyl-carrier-protein] dehydratase (n-C18:0) | R-3-Hydroxyoctadecanoyl-acyl-carrierprotein- => H2O + trans-octadec-2-enoyl-[acyl-carrier protein] | cytosol | 4.2.1.59 | CP010523_2_3399 or CP010523_2_4180 | -
(3R)-3-Hydroxybutanoyl-[acyl-carrier-protein] hydro-lyase | (R)-3-Hydroxyoctanoyl-[acyl-carrier protein] => H2O + (2E)-Octenoyl-[acp] | cytosol | 2.3.1.85, 2.3.1.86 | CP010523_2_1863 or CP010523_2_3248 or CP010523_2_3399 or CP010523_2_4180 | -
Octanoyl-[acyl-carrier protein]:malonyl-CoA C-acyltransferase(decarboxylating, oxoacyl- and enoyl-reducing) | H+ + NADH + (2E)-Octenoyl-[acp] => NAD + Octanoyl-ACP | cytosol | 2.3.1.85, 2.3.1.86 | CP010523_2_1863 or CP010523_2_2992 or CP010523_2_3248 | -
Octanoyl-[acyl-carrier protein]:malonyl-[acyl-carrier-protein] C-acyltransferase (decarboxylating) | H+ + Octanoyl-ACP + Malonyl-acyl-carrierprotein- => CO2 + 3-oxodecanoyl-acp + ACP | cytosol | 2.3.1.179, 2.3.1.41 | CP010523_2_1393 or CP010523_2_1863 or CP010523_2_2451 or CP010523_2_3248 or CP010523_2_3283 or CP010523_2_3287 | -
(3R)-3-Hydroxydecanoyl-[acyl-carrier-protein]:NADP+ oxidoreductase | H+ + NADPH + 3-oxodecanoyl-acp => NADP + (R)-3-Hydroxydecanoyl-[acyl-carrier protein] | cytosol | 2.3.1.85, 2.3.1.86 | CP010523_2_1863 or CP010523_2_3248 or CP010523_2_3285 | -
(3R)-3-Hydroxybutanoyl-[acyl-carrier-protein] hydro-lyase | (R)-3-Hydroxydecanoyl-[acyl-carrier protein] <=> H2O + (2E)-Decenoyl-[acp] | cytosol | 2.3.1.85, 2.3.1.86 | CP010523_2_1863 or CP010523_2_3248 or CP010523_2_3399 or CP010523_2_4180 | -
Decanoyl-[acyl-carrier protein]:malonyl-CoA C-acyltransferase(decarboxylating, oxoacyl- and enoyl-reducing) | H+ + NADH + (2E)-Decenoyl-[acp] => NAD + Decanoyl-ACP | cytosol | 2.3.1.85, 2.3.1.86 | CP010523_2_1863 or CP010523_2_2992 or CP010523_2_3248 | -
Decanoyl-[acyl-carrier protein]:malonyl-[acyl-carrier-protein] C-acyltransferase (decarboxylating) | H+ + Decanoyl-ACP + Malonyl-acyl-carrierprotein- => CO2 + 3-oxododecanoyl-acp + ACP | cytosol | 2.3.1.179, 2.3.1.41 | CP010523_2_1393 or CP010523_2_1863 or CP010523_2_2451 or CP010523_2_3248 or CP010523_2_3283 or CP010523_2_3287 | -
(3R)-3-Hydroxydodecanoyl-[acyl-carrier-protein]:NADP+ oxidoreductase | NADP + D-3-Hydroxydodecanoyl-[acp] <=> H+ + NADPH + 3-oxododecanoyl-acp | cytosol | 2.3.1.85, 2.3.1.86 | CP010523_2_1863 or CP010523_2_3248 or CP010523_2_3285 | -
(3R)-3-Hydroxypalmitoyl-[acyl-carrier-protein] hydro-lyase | HMA <=> H2O + (2E)-Tetradecenoyl-[acp] | cytosol | 2.3.1.85, 2.3.1.86 | CP010523_2_1863 or CP010523_2_3248 or CP010523_2_3399 or CP010523_2_4180 | -
Tetradecanoyl-[acyl-carrier protein]:malonyl-CoA C-acyltransferase(decarboxylating, oxoacyl- and enoyl-reducing) | H+ + NADH + (2E)-Tetradecenoyl-[acp] => NAD + Myristoyl-ACP | cytosol | 2.3.1.85, 2.3.1.86 | CP010523_2_1863 or CP010523_2_2992 or CP010523_2_3248 | -
Tetradecanoyl-[acyl-carrier protein]:malonyl-[acyl-carrier-protein] C-acyltransferase (decarboxylating) | H+ + Myristoyl-ACP + Malonyl-acyl-carrierprotein- => CO2 + 3-oxohexadecanoyl-acp + ACP | cytosol | 2.3.1.179, 2.3.1.41 | CP010523_2_1393 or CP010523_2_1863 or CP010523_2_2451 or CP010523_2_3248 or CP010523_2_3283 or CP010523_2_3287 | -
(3R)-3-Hydroxypalmitoyl-[acyl-carrier-protein]:NADP+ oxidoreductase | NADP + R-3-hydroxypalmitoyl-acyl-carrierprotein- <=> H+ + NADPH + 3-oxohexadecanoyl-acp | cytosol | 2.3.1.85, 2.3.1.86 | CP010523_2_1863 or CP010523_2_3248 or CP010523_2_3285 | -
(3R)-3-Hydroxybutanoyl-[acyl-carrier protein]:NADP+ oxidoreductase | NADP + (R)-3-Hydroxybutanoyl-[acyl-carrier protein] <=> H+ + NADPH + Acetoacetyl-ACP | cytosol | 2.3.1.85, 2.3.1.86 | CP010523_2_1863 or CP010523_2_3248 or CP010523_2_3285 | -
Acyl-[acyl-carrier-protein]:malonyl-[acyl-carrier-protein] C-acyltransferase (decarboxylating) | H+ + Malonyl-acyl-carrierprotein- + Acetyl-ACP => CO2 + Acetoacetyl-ACP + ACP | cytosol | 2.3.1.179, 2.3.1.41 | CP010523_2_1393 or CP010523_2_1863 or CP010523_2_2451 or CP010523_2_3248 or CP010523_2_3283 or CP010523_2_3287 | -
4-methyl-3-oxo-hexanoyl-ACP:NADP+ oxidoreductase | H+ + NADPH + 4-methyl-3-oxo-hexanoyl-ACP <=> NADP + 4-methyl-3-hydroxy-hexanoyl-ACP | cytosol | 1.1.1.100 | CP010523_2_3285 | -
6-methyl-3-oxo-octanoyl-ACP:NADP+ oxidoreductase | H+ + NADPH + 6-methyl-3-oxo-octanoyl-ACP <=> NADP + 6-methyl-3-hydroxy-octanoyl-ACP | cytosol | 1.1.1.100 | CP010523_2_3285 | -
8-methyl-3-oxo-decanoyl-ACP:NADP+ oxidoreductase | H+ + NADPH + 8-methyl-3-oxo-decanoyl-ACP <=> NADP + 8-methyl-3-hydroxy-decanoyl-ACP | cytosol | 1.1.1.100 | CP010523_2_3285 | -
10-methyl-3-oxo-dodecanoyl-ACP:NADP+ oxidoreductase | H+ + NADPH + 10-methyl-3-oxo-dodecanoyl-ACP <=> NADP + 10-methyl-3-hydroxy-dodecanoyl-ACP | cytosol | 1.1.1.100 | CP010523_2_3285 | -
12-methyl-3-oxo-tetra-decanoyl-ACP:NADP+ oxidoreductase | H+ + NADPH + 12-methyl-3-oxo-tetra-decanoyl-ACP <=> NADP + 12-methyl-3-hydroxy-tetra-decanoyl-ACP | cytosol | 1.1.1.100 | CP010523_2_3285 | -
14-methyl-3-oxo-hexa-decanoyl-ACP:NADP+ oxidoreductase | H+ + NADPH + 14-methyl-3-oxo-hexa-decanoyl-ACP <=> NADP + 14-methyl-3-hydroxy-hexa-decanoyl-ACP | cytosol | 1.1.1.100 | CP010523_2_3285 | -
5-methyl-3-oxo-hexanoyl-ACP:NADP+ oxidoreductase | H+ + NADPH + 5-methyl-3-oxo-hexanoyl-ACP <=> NADP + 5-methyl-3-hydroxy-hexanoyl-ACP | cytosol | 1.1.1.100 | CP010523_2_3285 | -
7-methyl-3-oxo-octanoyl-ACP:NADP+ oxidoreductase | H+ + NADPH + 7-methyl-3-oxo-octanoyl-ACP <=> NADP + 7-methyl-3-hydroxy-octanoyl-ACP | cytosol | 1.1.1.100 | CP010523_2_3285 | -
9-methyl-3-oxo-decanoyl-ACP:NADP+ oxidoreductase | H+ + NADPH + 9-methyl-3-oxo-decanoyl-ACP <=> NADP + 9-methyl-3-hydroxy-decanoyl-ACP | cytosol | 1.1.1.100 | CP010523_2_3285 | -
11-methyl-3-oxo-dodecanoyl-ACP:NADP+ oxidoreductase | H+ + NADPH + 11-methyl-3-oxo-dodecanoyl-ACP <=> NADP + 11-methyl-3-hydroxy-dodecanoyl-ACP | cytosol | 1.1.1.100 | CP010523_2_3285 | -
13-methyl-3-oxo-tetra-decanoyl-ACP:NADP+ oxidoreductase | H+ + NADPH + 13-methyl-3-oxo-tetra-decanoyl-ACP <=> NADP + 13-methyl-3-hydroxy-tetra-decanoyl-ACP | cytosol | 1.1.1.100 | CP010523_2_3285 | -
15-methyl-3-oxo-hexa-decanoyl-ACP:NADP+ oxidoreductase | H+ + NADPH + 15-methyl-3-oxo-hexa-decanoyl-ACP <=> NADP + 15-methyl-3-hydroxy-hexa-decanoyl-ACP | cytosol | 1.1.1.100 | CP010523_2_3285 | -
4-methyl-3-oxo-pentanoyl-ACP:NADP+ oxidoreductase | H+ + NADPH + 4-methyl-3-oxo-pentanoyl-ACP <=> NADP + 4-methyl-3-hydroxy-pentanoyl-ACP | cytosol | 1.1.1.100 | CP010523_2_3285 | -
6-methyl-3-oxo-heptanoyl-ACP:NADP+ oxidoreductase | H+ + NADPH + 6-methyl-3-oxo-heptanoyl-ACP <=> NADP + 6-methyl-3-hydroxy-heptanoyl-ACP | cytosol | 1.1.1.100 | CP010523_2_3285 | -
8-methyl-3-oxo-nonanoyl-ACP:NADP+ oxidoreductase | H+ + NADPH + 8-methyl-3-oxo-nonanoyl-ACP <=> NADP + 8-methyl-3-hydroxy-nonanoyl-ACP | cytosol | 1.1.1.100 | CP010523_2_3285 | -
10-methyl-3-oxo-undecanoyl-ACP:NADP+ oxidoreductase | H+ + NADPH + 10-methyl-3-oxo-undecanoyl-ACP <=> NADP + 10-methyl-3-hydroxy-undecanoyl-ACP | cytosol | 1.1.1.100 | CP010523_2_3285 | -
12-methyl-3-oxo-tridecanoyl-ACP:NADP+ oxidoreductase | H+ + NADPH + 12-methyl-3-oxo-tridecanoyl-ACP <=> NADP + 12-methyl-3-hydroxy-tridecanoyl-ACP | cytosol | 1.1.1.100 | CP010523_2_3285 | -
14-methyl-3-oxo-pentadecanoyl-ACP:NADP+ oxidoreductase | H+ + NADPH + 14-methyl-3-oxo-pentadecanoyl-ACP <=> NADP + 14-methyl-3-hydroxy-pentadecanoyl-ACP | cytosol | 1.1.1.100 | CP010523_2_3285 | -
3-Hydroxyoctodecanoyl-ACP:NADP+ oxidoreductase | H+ + NADPH + 3-Oxooctodecanoyl-ACP <=> NADP + 3-Hydroxyoctodecanoyl-ACP | cytosol | 1.1.1.100 | CP010523_2_3285 | -
acyl-[acyl-carrier-protein]:NAD+ oxidoreductase | H+ + NADH + trans-2,3-Dehydroacyl-[acyl-carrier protein] => NAD + Acyl-[acyl-carrier protein] | cytosol | 1.3.1.9 | CP010523_2_2992 | -
(3R)-3-Hydroxypalmitoyl-[acyl-carrier protein] hydro-lyase | R-3-hydroxypalmitoyl-acyl-carrierprotein- <=> H2O + 2-Hexadecenoyl-[acyl-carrier protein] | cytosol | 4.2.1.59 | CP010523_2_3399 or CP010523_2_4180 | -
rxn07579 | H+ + NADH + (2E)-Octadecenoyl-[acp] => NAD + Stearoyl-[acyl-carrier protein] | cytosol | 1.3.1.9 | CP010523_2_2992 | -
3-oxoacyl-[acyl-carrier-protein] synthase (n-C12:1) | H+ + Malonyl-acyl-carrierprotein- + cis-dec-3-enoyl-[acyl-carrier protein] => CO2 + ACP + 3-oxo-cis-dodec-5-enoyl-[acyl-carrier protein] | cytosol | 2.3.1.179, 2.3.1.41 | CP010523_2_1393 or CP010523_2_2451 or CP010523_2_3283 | -
3-oxoacyl-[acyl-carrier-protein] reductase (n-C12:1) | H+ + NADPH + 3-oxo-cis-dodec-5-enoyl-[acyl-carrier protein] <=> NADP + (R)-3-hydroxy-cis-dodec-5-enoyl-[acyl-carrier protein] | cytosol | 1.1.1.100 | CP010523_2_3285 | -
3-hydroxyacyl-[acyl-carrier-protein] dehydratase (n-C12:1) | (R)-3-hydroxy-cis-dodec-5-enoyl-[acyl-carrier protein] => H2O + trans-3-cis-5-dodecenoyl-[acyl-carrier protein] | cytosol | 4.2.1.59 | CP010523_2_3399 or CP010523_2_4180 | -
enoyl-[acyl-carrier-protein] reductase (NADH) (n-C12:1) | H+ + NADH + trans-3-cis-5-dodecenoyl-[acyl-carrier protein] <=> NAD + cis-dodec-5-enoyl-[acyl-carrier protein] | cytosol | 1.3.1.9 | CP010523_2_2992 | -
3-oxoacyl-[acyl-carrier-protein] synthase (n-C14:1) | H+ + Malonyl-acyl-carrierprotein- + cis-dodec-5-enoyl-[acyl-carrier protein] => CO2 + ACP + 3-oxo-cis-myristol-7-eoyl-[acyl-carrier protein] | cytosol | 2.3.1.179, 2.3.1.41 | CP010523_2_1393 or CP010523_2_2451 or CP010523_2_3283 | -
3-oxoacyl-[acyl-carrier-protein] reductase (n-C14:1) | H+ + NADPH + 3-oxo-cis-myristol-7-eoyl-[acyl-carrier protein] <=> NADP + (R)-3-hydroxy-cis-myristol-7-eoyl-[acyl-carrier protein] | cytosol | 1.1.1.100 | CP010523_2_3285 | -
3-hydroxyacyl-[acyl-carrier-protein] dehydratase (n-C14:1) | (R)-3-hydroxy-cis-myristol-7-eoyl-[acyl-carrier protein] => H2O + trans-3-cis-7-myristoleoyl-[acyl-carrier protein] | cytosol | 4.2.1.59 | CP010523_2_3399 or CP010523_2_4180 | -
enoyl-[acyl-carrier-protein] reductase (NADH) (n-C14:1) | H+ + NADH + trans-3-cis-7-myristoleoyl-[acyl-carrier protein] <=> NAD + Tetradecenoyl-ACP | cytosol | 1.3.1.9 | CP010523_2_2992 | -
3-oxoacyl-[acyl-carrier-protein] synthase (n-C16:1) | H+ + Malonyl-acyl-carrierprotein- + Tetradecenoyl-ACP => CO2 + ACP + 3-oxo-cis-palm-9-eoyl-[acyl-carrier protein] | cytosol | 2.3.1.179, 2.3.1.41 | CP010523_2_1393 or CP010523_2_2451 or CP010523_2_3283 | -
3-oxoacyl-[acyl-carrier-protein] reductase (n-C16:1) | H+ + NADPH + 3-oxo-cis-palm-9-eoyl-[acyl-carrier protein] <=> NADP + (R)-3-hydroxy-cis-palm-9-eoyl-[acyl-carrier protein] | cytosol | 1.1.1.100 | CP010523_2_3285 | -
3-hydroxyacyl-[acyl-carrier-protein] dehydratase (n-C16:1) | (R)-3-hydroxy-cis-palm-9-eoyl-[acyl-carrier protein] => H2O + trans-3-cis-9-palmitoleoyl-[acyl-carrier protein] | cytosol | 4.2.1.59 | CP010523_2_3399 or CP010523_2_4180 | -
enoyl-[acyl-carrier-protein] reductase (NADH) (n-C16:1) | H+ + NADH + trans-3-cis-9-palmitoleoyl-[acyl-carrier protein] <=> NAD + Hexadecenoyl-ACP | cytosol | 1.3.1.9 | CP010523_2_2992 | -
3-oxoacyl-[acyl-carrier-protein] synthase (n-C18:1) | H+ + Malonyl-acyl-carrierprotein- + Hexadecenoyl-ACP => CO2 + ACP + 3-oxo-cis-vacc-11-enoyl-[acyl-carrier protein] | cytosol | 2.3.1.179, 2.3.1.41 | CP010523_2_1393 or CP010523_2_2451 or CP010523_2_3283 | -
3-oxoacyl-[acyl-carrier-protein] reductase (n-C18:1) | H+ + NADPH + 3-oxo-cis-vacc-11-enoyl-[acyl-carrier protein] <=> NADP + (R)-3-hydroxy-cis-vacc-11-enoyl-[acyl-carrier protein] | cytosol | 1.1.1.100 | CP010523_2_3285 | -
3-hydroxyacyl-[acyl-carrier-protein] dehydratase (n-C18:1) | (R)-3-hydroxy-cis-vacc-11-enoyl-[acyl-carrier protein] => H2O + trans-3-cis-11-vacceoyl-[acyl-carrier protein] | cytosol | 4.2.1.59 | CP010523_2_3399 or CP010523_2_4180 | -
enoyl-[acyl-carrier-protein] reductase (NADH) (n-C18:1) | H+ + NADH + trans-3-cis-11-vacceoyl-[acyl-carrier protein] <=> NAD + Octadecenoyl-ACP | cytosol | 1.3.1.9 | CP010523_2_2992 | -
b-ketoacyl synthetase (Iso-C14:0) | 12 H+ + 8 NADPH + 4 Malonyl-acyl-carrierprotein- + Iso-C6:0 ACP => 4 H2O + 4 CO2 + 8 NADP + 4 ACP + Iso-C14:0 ACP | cytosol | 2.3.1.179, 2.3.1.41 | CP010523_2_1393 or CP010523_2_2451 or CP010523_2_3283 | -
b-ketoacyl synthetase (Iso-C15:0) | 12 H+ + 8 NADPH + 4 Malonyl-acyl-carrierprotein- + Iso-C7:0 ACP => 4 H2O + 4 CO2 + 8 NADP + 4 ACP + iso-C15:0 ACP | cytosol | 2.3.1.179, 2.3.1.41 | CP010523_2_1393 or CP010523_2_2451 or CP010523_2_3283 | -
b-ketoacyl synthetase (C15:0) | 15 H+ + 10 NADPH + 5 Malonyl-acyl-carrierprotein- + Fatty Acid (n-C5:0 ACP) => 5 H2O + 5 CO2 + 10 NADP + 5 ACP + pentadecanoyl-ACP (n-C15:0ACP) | cytosol | 2.3.1.179, 2.3.1.41 | CP010523_2_1393 or CP010523_2_2451 or CP010523_2_3283 | -
b-ketoacyl synthetase (Iso-C16:0) | 15 H+ + 10 NADPH + 5 Malonyl-acyl-carrierprotein- + Iso-C6:0 ACP => 5 H2O + 5 CO2 + 10 NADP + 5 ACP + Iso-C16:0 ACP | cytosol | 2.3.1.179, 2.3.1.41 | CP010523_2_1393 or CP010523_2_2451 or CP010523_2_3283 | -
b-ketoacyl synthetase (C17:0) | 18 H+ + 12 NADPH + 6 Malonyl-acyl-carrierprotein- + Fatty Acid (n-C5:0 ACP) => 6 H2O + 6 CO2 + 12 NADP + 6 ACP + heptadecanoyl-ACP (n-C17:0ACP) | cytosol | 2.3.1.179, 2.3.1.41 | CP010523_2_1393 or CP010523_2_2451 or CP010523_2_3283 | -

Genes: CP010523_2_148, CP010523_2_3579, CP010523_2_1863, CP010523_2_2992, CP010523_2_3248, CP010523_2_3399, CP010523_2_4180, CP010523_2_3285, CP010523_2_1393, CP010523_2_2451, CP010523_2_3283, CP010523_2_3287

Subsystem: 8-amino-7-oxononanoate biosynthesis I